One subsystem of SRR9219941.asm1 (Gibbons-Lab/2021_microbiome_course_data), a genome-scale metabolic model of an organism or community that the file does not name: 10 reactions and 8 genes.
The model file names no subsystems; reactions are grouped by the subsystem or pathway that their identifiers have in BiGG, VMH, KEGG or MetaCyc, so a group may be only a fragment of its pathway.

1. 6-phospho-beta-galactosidase
   H2O + Lactose-6-phosphate <-> D-Galactose 6-phosphate + Beta-D-Glucose  (cytosol)
   Genes: k141_165_45

2. ATP D-glucose 6-phosphotransferase
   ATP + Beta-D-Glucose -> ADP + Beta D glucose 6 phosphate + H+  (cytosol)
   Genes: k141_213_2

3. Arbutin 6-phosphate glucohydrolase
   Arbutin 6-phosphate + H2O -> Beta D glucose 6 phosphate + Hydroquinone  (cytosol)
   Genes: k141_92_38

4. Acetate CoA ligase AMP-forming
   Acetate + ATP -> Acetyl adenylate + Diphosphate  (cytosol)
   Genes: k141_265_9

5. Acetyl adenylate CoA ligase AMP-forming
   Acetyl adenylate + CoA <-> Acetyl-CoA + AMP  (cytosol)
   Genes: k141_265_9

6. Hexokinase (D-glucose:ATP)
   ATP + D-Glucose -> ADP + D-Glucose 6-phosphate + H+  (cytosol)
   Genes: k141_213_2

7. Hexokinase (D-fructose:ATP)
   ATP + D-Fructose -> ADP + D-Fructose 6-phosphate + H+  (cytosol)
   Genes: k141_122_68

8. NAD synthase (nh3)
   ATP + Deamino-NAD+ + Ammonium -> AMP + NAD+ + Diphosphate + H+  (cytosol)
   Genes: k141_202_57

9. Ribokinase reversible
   ATP + D-Ribose -> ADP + Alpha-D-Ribose 5-phosphate + H+  (cytosol)
   Genes: k141_73_6

10. Tagatose-6-phosphate kinase
   ATP + D-Tagatose 6-phosphate -> ADP + D-Tagatose 1,6-biphosphate + H+  (cytosol)
   Genes: k141_122_70

Subsystem: Carbohydrate Metabolism